39778.224 (emmamglass/Bacterial_Pathogens_GENRE_Database): Transport
Organism: Veillonella dispar
37 reactions.
The model file names no subsystems; reactions are grouped by the subsystem or pathway that their identifiers have in BiGG, VMH, KEGG or MetaCyc, so a group may be only a fragment of its pathway.

1. calcium transport in/out via proton antiporter, EC 2.A.19.-.-
   Ca2+ [extracellular] + H+ [extracellular] <-> Ca2+ [cytosol] + H+ [cytosol]

2. Co(III) Reductase: S. oneidensis
   2 Co3+ [extracellular] + mql7 [extracellular] <-> Menaquinone 7 [cytosol] + 2 H+ [cytosol] + 2 Co2+ [cytosol]

3. cobalt (Co+2) transport out via proton antiport (periplasm)
   H+ [extracellular] + Co2+ [extracellular] <-> H+ [cytosol] + Co2+ [cytosol]

4. Sulfite Reductase (menaquinone)
   Sulfite [extracellular] + H+ [extracellular] + 3 mql7 [extracellular] <-> 3 H2O [cytosol] + H+ [cytosol] + H2S [cytosol] + 3 Menaquinone 7 [cytosol]

5. magnesium (Mg+2) transport in/out via proton antiport (periplasm)
   Mg [extracellular] + 2 H+ [extracellular] <-> 2 H+ [cytosol] + Mg [cytosol]

6. Chloride/Proton Antiport
   2 Cl- [extracellular] + H+ [extracellular] <-> 2 Cl- [cytosol] + H+ [cytosol]

7. electrogenic potassium:proton antiport
   2 H+ [extracellular] + K+ [extracellular] <-> 2 H+ [cytosol] + K+ [cytosol]

8. Transport of dethiobiotin, mitochondrial
   Dethiobiotin [extracellular] <-> Dethiobiotin [cytosol]

9. Squalene-2,3-epoxide endoplamic reticular transport
   Squalene 2,3-oxide [extracellular] <-> Squalene 2,3-oxide [cytosol]

10. Trans-Rxnbwi-115401.Ce.Maizeexp.Oh_Oh
   H2O [extracellular] <-> H2O [cytosol]

11. Light_rxn_2
   3 Phosphate [extracellular] + 3 ADP [cytosol] + 14 H+ [extracellular] <-> 3 H2O [cytosol] + 3 ATP [cytosol] + 11 H+ [cytosol]

12. Mitochondrial thiamine pyrophosphate carrier 1
   TPP [extracellular] <-> TPP [cytosol]

13. manganese transport in via proton symport, EC 2.A.55.-.-
   Mn2+ [extracellular] + H+ [extracellular] <-> Mn2+ [cytosol] + H+ [cytosol]

14. ADP:ATP exchange
   Phosphate [extracellular] <-> ATP [cytosol] + ADP [cytosol] + Phosphate [cytosol]

15. sulfate transport exchange via proton symport
   H+ [extracellular] + Sulfite [extracellular] <-> H+ [cytosol] + Sulfite [cytosol]

16. Cotransport of L-histidine and H+
   2 H+ [extracellular] + 2 L-Histidine [extracellular] <-> 2 H+ [cytosol] + 2 L-Histidine [cytosol]

17. rxn11327
   Histidine [extracellular] + H+ [extracellular] <-> H+ [cytosol] + L-Histidine [cytosol]

18. glycerophoglycerol transport via diffusion (extracellular to periplasm)
   Glycerophosphoglycerol [extracellular] <-> Glycerophosphoglycerol [cytosol]

19. -
   CoproporphyrinogenIII [extracellular] <-> CoproporphyrinogenIII [cytosol]

20. -
   L-Glutamate [extracellular] + L-Proline [extracellular] <-> L-Glutamate [cytosol] + L-Proline [cytosol]

21. aspartate-glutamate peroxisomal shuttle
   L-Glutamate [extracellular] + L-Aspartate [extracellular] <-> L-Glutamate [cytosol] + L-Aspartate [cytosol]

22. L-Valine Transport In Via Sodium Symport
   L-Valine [extracellular] + Na+ [extracellular] <-> L-Valine [cytosol] + Na+ [cytosol]

23. Cotransport of L-phenylalanine and H+
   2 L-Phenylalanine [extracellular] + 2 H+ [extracellular] <-> 2 L-Phenylalanine [cytosol] + 2 H+ [cytosol]

24. D-glucose transport via PEP:Pyr PTS (periplasm)
   D-Glucose [extracellular] + Phosphoenolpyruvate [cytosol] -> Pyruvate [cytosol] + D-glucose-6-phosphate [cytosol]

25. tryptophan uptake
   L-Tryptophan [extracellular] <-> L-Tryptophan [cytosol]

26. Cotransport of L-leucine and H+
   2 H+ [extracellular] + 2 L-Leucine [extracellular] <-> 2 H+ [cytosol] + 2 L-Leucine [cytosol]

27. L-tyrosine transport via diffusion (extracellular to periplasm)
   L-Tyrosine [extracellular] <-> L-Tyrosine [cytosol]

28. L-lysine transport via diffusion (extracellular to periplasm)
   L-Lysine [extracellular] <-> L-Lysine [cytosol]

29. Cotransport of L-serine and H+
   2 L-Serine [extracellular] + 2 H+ [extracellular] <-> 2 L-Serine [cytosol] + 2 H+ [cytosol]

30. sodium independent glutamine/arginine exchange
   L-Arginine [extracellular] + L-Glutamine [extracellular] <-> L-Arginine [cytosol] + L-Glutamine [cytosol]

31. Cotransport of L-cysteine and H+
   2 H+ [extracellular] + 2 L-Cysteine [extracellular] <-> 2 H+ [cytosol] + 2 L-Cysteine [cytosol]

32. Trans-Rxnbwi-115362.Ce.Maizeexp.Asn_Asn
   L-Asparagine [extracellular] <-> L-Asparagine [cytosol]

33. L-Isoleucine Transport In Via Sodium Symport
   L-Isoleucine [extracellular] + Na+ [extracellular] <-> L-Isoleucine [cytosol] + Na+ [cytosol]

34. Cotransport of L-alanine and H+
   2 L-Alanine [extracellular] + 2 H+ [extracellular] <-> 2 L-Alanine [cytosol] + 2 H+ [cytosol]

35. Cotransport of L-glycine and H+
   2 Glycine [extracellular] + 2 H+ [extracellular] <-> 2 Glycine [cytosol] + 2 H+ [cytosol]

36. Trans-Rxnbwi-115637.Ce.Maizeexp.Thr_Thr
   H+ [extracellular] + L-Threonine [extracellular] <-> H+ [cytosol] + L-Threonine [cytosol]

37. Cotransport of L-methionine and H+
   2 L-Methionine [extracellular] + 2 H+ [extracellular] <-> 2 L-Methionine [cytosol] + 2 H+ [cytosol]